miBC2022_Anaerocaecibacter_muris_CLA_AA_M11-draft (thh32/MiMiC2): PWY-8184
Organism: an organism or community that the file does not name
3 reactions and 1 gene.

1. L-Leucine:2-oxoglutarate aminotransferase, EC 2.6.1.42
   2-Oxoglutarate + L-Leucine <=> L-Glutamate + 4MOP  (cytosol)
   Genes: NODE_8_length_73368_cov_449.581640_57733_56696

2. L-Valine:2-oxoglutarate aminotransferase, EC 2.6.1.42
   2-Oxoglutarate + L-Valine <=> L-Glutamate + 3-Methyl-2-oxobutanoate  (cytosol)
   Genes: NODE_8_length_73368_cov_449.581640_57733_56696

3. L-Isoleucine:2-oxoglutarate aminotransferase, EC 2.6.1.42
   2-Oxoglutarate + L-Isoleucine <=> L-Glutamate + 3MOP  (cytosol)
   Genes: NODE_8_length_73368_cov_449.581640_57733_56696